AGORA2 Enterococcus faecium HM1074: Glutamate metabolism
Organism: Enterococcus faecium HM1074
5 reactions and 5 genes.

- D-Glutamate ⇌ L-glutamate in the cytosol. glutamate racemase (EC 5.1.1.3), encoded by 1157448.3.927.peg.
- 2-Oxoglutarate + L-alanine ⇌ L-glutamate + Pyruvate in the cytosol. L-Alanine Transaminase (EC 2.6.1.2), encoded by 1157448.3.1038.peg.
- ATP + L-glutamate + Ammonium → ADP + L-glutamine + H+ + phosphate in the cytosol. Glutamine Synthetase (EC 6.3.1.2), encoded by 1157448.3.2380_18.peg.
- L-glutamine + H2O → L-glutamate + Ammonium in the cytosol. glutaminase (EC 1.4.1.13, 1.4.7.1, 3.5.1.2, 3.5.1.38, 4.3.3.6, 6.3.4.2, 6.3.5.2, 6.3.5.4, 6.3.5.5), encoded by 1157448.3.755.peg.
- L-glutamate + H2O + NADP+ ⇌ 2-Oxoglutarate + H+ + NADPH + Ammonium in the cytosol. glutamate dehydrogenase (NADP) (EC 1.4.1.4), encoded by 1157448.3.1345_8.peg.